EMBL GEMs Bosea thiooxidans DSM 9653: Amino acids and related molecules
Organism: Bosea thiooxidans DSM 9653
8 reactions and 7 genes.
The model file names no subsystems; reactions are grouped by the subsystem or pathway that their identifiers have in BiGG, VMH, KEGG or MetaCyc, so a group may be only a fragment of its pathway.

1. Arginase (ARGN_1), EC 3.5.3.1
   L-Arginine + H2O -> Urea + L Ornithine  (cytosol)
   Genes: WP_055731085.1

2. Ornithine carbamoyltransferase (OCBT_1), EC 2.1.3.3
   Carbamoyl phosphate + L Ornithine <-> L-Citrulline + H+ + Phosphate  (cytosol)
   Genes: WP_079592259.1

3. Dihydroxy acid dehydratase  2 3 dihydroxy 3 methylpentanoate (DHAD3)
   (R)-2,3-Dihydroxy-3-methylpentanoate -> H2O + R 2 Oxo 3 methylpentanoate  (cytosol)
   Genes: WP_055726827.1

4. Isoleucine dehydrogenase (ILEDHr), EC 1.4.1.20, 1.4.1.9
   H2O + L-Isoleucine + Nicotinamide adenine dinucleotide <-> H+ + Nicotinamide adenine dinucleotide - reduced + Ammonium + R 2 Oxo 3 methylpentanoate  (cytosol)

5. Gamma glutamyltransferase (GGTAe2), EC 3.4.19, 3.4.19.13
   Reduced glutathione + H2O <-> Cys-Gly + L-Glutamate  (extracellular space)
   Genes: WP_055728642.1

6. Imidazoleglycerol phosphate dehydratase (IGPDH_1), EC 4.2.1.19
   D-erythro-1-(Imidazol-4-yl)glycerol 3-phosphate + H+ -> H2O + 3-(Imidazol-4-yl)-2-oxopropyl phosphate  (cytosol)
   Genes: WP_055729190.1

7. Histidinol phosphate transaminase (HSTPTr), EC 2.6.1.9
   L-Glutamate + 3-(Imidazol-4-yl)-2-oxopropyl phosphate -> 2-Oxoglutarate + H+ + L-Histidinol phosphate  (cytosol)
   Genes: WP_055728725.1

8. Phosphoribosyl AMP cyclohydrolase (PRAMPC_1), EC 3.5.4.19
   H+ + H2O + 1-(5-Phosphoribosyl)-AMP -> 1-(5-Phosphoribosyl)-5-[(5-phosphoribosylamino)methylideneamino]imidazole-4-carboxamide  (cytosol)
   Genes: WP_055727891.1